AGORA2 Pseudomonas putida GB 1: Fatty acid synthesis
Organism: Pseudomonas putida GB 1
121 reactions and 24 genes.
Reactions are grouped by the subsystem they have in other AGORA2 strains.

- 10-methyl-undecanoyl-ACP + H+ + Malonyl-[acyl-carrier protein] => 12-methyl-3-oxo-tridecanoyl-ACP + acyl carrier protein + CO2 in the cytoplasm. 10-methyl-undecanoyl-ACPmalonyl-[acyl-carrier-protein] C-acyltransferase (decarboxylating) (EC 2.3.1.41), encoded by PPUTGB1_RS07645 and PPUTGB1_RS19890. MetaNetX MNXR47572.
- 12-methyl-3-oxo-tridecanoyl-ACP + H+ + NADPH <=> 12-methyl-3-hydroxy-tridecanoyl-ACP + NADP+ in the cytoplasm. 12-methyl-3-oxo-tridecanoyl-ACPNADP+ oxidoreductase (EC 1.1.1.100), encoded by PPUTGB1_RS11305 or PPUTGB1_RS11655 or PPUTGB1_RS09180 or PPUTGB1_RS10870 or PPUTGB1_RS10390 or PPUTGB1_RS03190 or PPUTGB1_RS10365 or PPUTGB1_RS07635 or PPUTGB1_RS11970. MetaNetX MNXR27700.
- 12-methyl-tridecanoyl-ACP + H+ + Malonyl-[acyl-carrier protein] => 14-methyl-3-oxo-pentadecanoyl-ACP + acyl carrier protein + CO2 in the cytoplasm. 12-methyl-tridecanoyl-ACPmalonyl-[acyl-carrier-protein] C-acyltransferase (decarboxylating) (EC 2.3.1.41), encoded by PPUTGB1_RS07645 and PPUTGB1_RS19890. MetaNetX MNXR47573.
- 14-methyl-3-oxo-pentadecanoyl-ACP + H+ + NADPH <=> 14-methyl-3-hydroxy-pentadecanoyl-ACP + NADP+ in the cytoplasm. 14-methyl-3-oxo-pentadecanoyl-ACPNADP+ oxidoreductase (EC 1.1.1.100), encoded by PPUTGB1_RS10870 or PPUTGB1_RS11305 or PPUTGB1_RS11655 or PPUTGB1_RS09180 or PPUTGB1_RS07635 or PPUTGB1_RS10365 or PPUTGB1_RS11970 or PPUTGB1_RS03190 or PPUTGB1_RS10390. MetaNetX MNXR27704.
- 2-methylpropionyl-ACP,isobutyryl-ACP + H+ + Malonyl-[acyl-carrier protein] => 4-methyl-3-oxo-pentanoyl-ACP + acyl carrier protein + CO2 in the cytoplasm. 2-methylpropionyl-ACPmalonyl-[acyl-carrier-protein] C-acyltransferase (decarboxylating) (EC 2.3.1.41), encoded by PPUTGB1_RS19890 and PPUTGB1_RS07645. MetaNetX MNXR47568.
- 4-methyl-3-oxo-pentanoyl-ACP + H+ + NADPH <=> 4-methyl-3-hydroxy-pentanoyl-ACP + NADP+ in the cytoplasm. 4-methyl-3-oxo-pentanoyl-ACPNADP+ oxidoreductase (EC 1.1.1.100), encoded by PPUTGB1_RS10870 or PPUTGB1_RS11655 or PPUTGB1_RS09180 or PPUTGB1_RS11305 or PPUTGB1_RS11970 or PPUTGB1_RS07635 or PPUTGB1_RS10365 or PPUTGB1_RS03190 or PPUTGB1_RS10390. MetaNetX MNXR27684.
- 3-methylbutanoyl-ACP,isovaleryl-ACP + H+ + Malonyl-[acyl-carrier protein] => 5-methyl-3-oxo-hexanoyl-ACP + acyl carrier protein + CO2 in the cytoplasm. 3-methylbutanoyl-ACPmalonyl-[acyl-carrier-protein] C-acyltransferase (decarboxylating) (EC 2.3.1.41), encoded by PPUTGB1_RS07645 and PPUTGB1_RS19890. MetaNetX MNXR47561.
- 5-methyl-3-oxo-hexanoyl-ACP + H+ + NADPH <=> 5-methyl-3-hydroxy-hexanoyl-ACP + NADP+ in the cytoplasm. 5-methyl-3-oxo-hexanoyl-ACPNADP+ oxidoreductase (EC 1.1.1.100), encoded by PPUTGB1_RS11970 or PPUTGB1_RS07635 or PPUTGB1_RS10365 or PPUTGB1_RS03190 or PPUTGB1_RS10390 or PPUTGB1_RS10870 or PPUTGB1_RS11655 or PPUTGB1_RS09180 or PPUTGB1_RS11305. MetaNetX MNXR27659.
- 5-methyl-3-hydroxy-hexanoyl-ACP => 5-methyl-trans-hex-2-enoyl-ACP + H2O in the cytoplasm. 5-methyl-3-hydroxy-hexanoyl-ACP hydro-lyase (EC 4.2.1.59), no gene assigned. MetaNetX MNXR27660.
- 5-methyl-trans-hex-2-enoyl-ACP + H+ + NADPH => 5-methyl-hexanoyl-ACP + NADP+ in the cytoplasm. 5mthex2eACP[c][e]:nad[c]P+ oxidoreductase (A-specific) (EC 1.3.1.10), no gene assigned. MetaNetX MNXR27661.
- 5-methyl-hexanoyl-ACP + H+ + Malonyl-[acyl-carrier protein] => 7-methyl-3-oxo-octanoyl-ACP + acyl carrier protein + CO2 in the cytoplasm. 5-methyl-hexanoyl-ACPmalonyl-[acyl-carrier-protein] C-acyltransferase (decarboxylating) (EC 2.3.1.41), encoded by PPUTGB1_RS07645 and PPUTGB1_RS19890. MetaNetX MNXR47562.
- 7-methyl-3-oxo-octanoyl-ACP + H+ + NADPH <=> 7-methyl-3-hydroxy-octanoyl-ACP + NADP+ in the cytoplasm. 7-methyl-3-oxo-octanoyl-ACPNADP+ oxidoreductase (EC 1.1.1.100), encoded by PPUTGB1_RS10390 or PPUTGB1_RS03190 or PPUTGB1_RS07635 or PPUTGB1_RS10365 or PPUTGB1_RS11970 or PPUTGB1_RS11305 or PPUTGB1_RS09180 or PPUTGB1_RS11655 or PPUTGB1_RS10870. MetaNetX MNXR27663.
- 7-methyl-3-hydroxy-octanoyl-ACP => 7-methyl-trans-oct-2-enoyl-ACP + H2O in the cytoplasm. 7-methyl-3-hydroxy-octanoyl-ACP hydro-lyase (EC 4.2.1.59), no gene assigned. MetaNetX MNXR27664.
- 7-methyl-trans-oct-2-enoyl-ACP + H+ + NADPH => 7-methyl-octanoyl-ACP + NADP+ in the cytoplasm. 7mtoct2eACP[c][e]:nad[c]P+ oxidoreductase (A-specific) (EC 1.3.1.10), no gene assigned. MetaNetX MNXR27665.
- 7-methyl-octanoyl-ACP + H+ + Malonyl-[acyl-carrier protein] => 9-methyl-3-oxo-decanoyl-ACP + acyl carrier protein + CO2 in the cytoplasm. 7-methyl-octanoyl-ACPmalonyl-[acyl-carrier-protein] C-acyltransferase (decarboxylating) (EC 2.3.1.41), encoded by PPUTGB1_RS19890 and PPUTGB1_RS07645. MetaNetX MNXR47563.
- 9-methyl-3-oxo-decanoyl-ACP + H+ + NADPH <=> 9-methyl-3-hydroxy-decanoyl-ACP + NADP+ in the cytoplasm. 9-methyl-3-oxo-decanoyl-ACPNADP+ oxidoreductase (EC 1.1.1.100), encoded by PPUTGB1_RS10870 or PPUTGB1_RS11305 or PPUTGB1_RS11655 or PPUTGB1_RS09180 or PPUTGB1_RS10365 or PPUTGB1_RS07635 or PPUTGB1_RS11970 or PPUTGB1_RS03190 or PPUTGB1_RS10390. MetaNetX MNXR27667.
- 9-methyl-3-hydroxy-decanoyl-ACP => 9-methyl-trans-dec-2-enoyl-ACP + H2O in the cytoplasm. 9-methyl-3-hydroxy-decanoyl-ACP hydro-lyase (EC 4.2.1.59), no gene assigned. MetaNetX MNXR27668.
- 9-methyl-trans-dec-2-enoyl-ACP + H+ + NADH => 9-methyl-decanoyl-ACP + NAD+ in the cytoplasm. 9-methyl-trans-dec-2-enoyl-ACPNAD+ oxidoreductase (A-specific) (EC 1.3.1.9), no gene assigned. MetaNetX MNXR27715.
- 9-methyl-decanoyl-ACP + H+ + Malonyl-[acyl-carrier protein] => 11-methyl-3-oxo-dodecanoyl-ACP + acyl carrier protein + CO2 in the cytoplasm. 9-methyl-decanoyl-ACPmalonyl-[acyl-carrier-protein] C-acyltransferase (decarboxylating) (EC 2.3.1.41), encoded by PPUTGB1_RS07645 and PPUTGB1_RS19890. MetaNetX MNXR47564.
- 11-methyl-3-oxo-dodecanoyl-ACP + H+ + NADPH <=> 11-methyl-3-hydroxy-dodecanoyl-ACP + NADP+ in the cytoplasm. 11-methyl-3-oxo-dodecanoyl-ACPNADP+ oxidoreductase (EC 1.1.1.100), encoded by PPUTGB1_RS11655 or PPUTGB1_RS09180 or PPUTGB1_RS11305 or PPUTGB1_RS10870 or PPUTGB1_RS03190 or PPUTGB1_RS10390 or PPUTGB1_RS11970 or PPUTGB1_RS10365 or PPUTGB1_RS07635. MetaNetX MNXR27671.
- 11-methyl-3-hydroxy-dodecanoyl-ACP => 11-methyl-trans-dodec-2-enoyl-ACP + H2O in the cytoplasm. 11-methyl-3-hydroxy-dodecanoyl-ACP hydro-lyase (EC 4.2.1.59), no gene assigned. MetaNetX MNXR27672.
- 11-methyl-trans-dodec-2-enoyl-ACP + H+ + NADH => 11-methyl-dodecanoyl-ACP + NAD+ in the cytoplasm. 11-methyl-trans-dodec-2-enoyl-ACPNAD+ oxidoreductase (A-specific) (EC 1.3.1.9), no gene assigned. MetaNetX MNXR27716.
- 11-methyl-dodecanoyl-ACP + H+ + Malonyl-[acyl-carrier protein] => 13-methyl-3-oxo-tetra-decanoyl-ACP + acyl carrier protein + CO2 in the cytoplasm. 11-methyl-dodecanoyl-ACPmalonyl-[acyl-carrier-protein] C-acyltransferase (decarboxylating) (EC 2.3.1.41), encoded by PPUTGB1_RS19890 and PPUTGB1_RS07645. MetaNetX MNXR47565.
- 13-methyl-3-oxo-tetra-decanoyl-ACP + H+ + NADPH <=> 13-methyl-3-hydroxy-tetra-decanoyl-ACP + NADP+ in the cytoplasm. 13-methyl-3-oxo-tetra-decanoyl-ACPNADP+ oxidoreductase (EC 1.1.1.100), encoded by PPUTGB1_RS11970 or PPUTGB1_RS10365 or PPUTGB1_RS07635 or PPUTGB1_RS10390 or PPUTGB1_RS03190 or PPUTGB1_RS10870 or PPUTGB1_RS11655 or PPUTGB1_RS09180 or PPUTGB1_RS11305. MetaNetX MNXR27675.
- 13-methyl-3-hydroxy-tetra-decanoyl-ACP => 13-methyl-trans-tetra-dec-2-enoyl-ACP + H2O in the cytoplasm. 13-methyl-3-hydroxy-tetra-decanoyl-ACP hydro-lyase (EC 4.2.1.59), no gene assigned. MetaNetX MNXR27676.
- 13-methyl-trans-tetra-dec-2-enoyl-ACP + H+ + NADH => 13-methyl-tetra-decanoyl-ACP + NAD+ in the cytoplasm. 13-methyl-trans-tetra-dec-2-enoyl-ACPNAD+ oxidoreductase (A-specific) (EC 1.3.1.9), no gene assigned. MetaNetX MNXR27717.
- 13-methyl-tetra-decanoyl-ACP + H+ + Malonyl-[acyl-carrier protein] => 15-methyl-3-oxo-hexa-decanoyl-ACP + acyl carrier protein + CO2 in the cytoplasm. 13-methyl-tetra-decanoyl-ACPmalonyl-[acyl-carrier-protein] C-acyltransferase (decarboxylating) (EC 2.3.1.41), encoded by PPUTGB1_RS07645 and PPUTGB1_RS19890. MetaNetX MNXR47566.
- 15-methyl-3-oxo-hexa-decanoyl-ACP + H+ + NADPH <=> 15-methyl-3-hydroxy-hexa-decanoyl-ACP + NADP+ in the cytoplasm. 15-methyl-3-oxo-hexa-decanoyl-ACPNADP+ oxidoreductase (EC 1.1.1.100), encoded by PPUTGB1_RS11655 or PPUTGB1_RS09180 or PPUTGB1_RS11305 or PPUTGB1_RS10870 or PPUTGB1_RS03190 or PPUTGB1_RS10390 or PPUTGB1_RS11970 or PPUTGB1_RS10365 or PPUTGB1_RS07635. MetaNetX MNXR27679.
- 15-methyl-3-hydroxy-hexa-decanoyl-ACP => 15-methyl-trans-hexa-dec-2-enoyl-ACP + H2O in the cytoplasm. 15-methyl-3-hydroxy-hexa-decanoyl-ACP hydro-lyase (EC 4.2.1.59), no gene assigned. MetaNetX MNXR27680.
- 15-methyl-trans-hexa-dec-2-enoyl-ACP + H+ + NADH => 15-methyl-hexa-decanoyl-ACP + NAD+ in the cytoplasm. 15-methyl-trans-hexa-dec-2-enoyl-ACPNAD+ oxidoreductase (A-specific) (EC 1.3.1.9), no gene assigned. MetaNetX MNXR27718.
- 2-methylbutanoyl-ACP,2-methylbutyryl-ACP + H+ + Malonyl-[acyl-carrier protein] => 4-methyl-3-oxo-hexanoyl-ACP + acyl carrier protein + CO2 in the cytoplasm. 4-methyl-3-oxo-hexanoyl-ACPmalonyl-[acyl-carrier-protein] C-acyltransferase (decarboxylating) (EC 2.3.1.41), encoded by PPUTGB1_RS19890 and PPUTGB1_RS07645. MetaNetX MNXR47554.
- 4-methyl-3-oxo-hexanoyl-ACP + H+ + NADPH <=> 4-methyl-3-hydroxy-hexanoyl-ACP + NADP+ in the cytoplasm. 4-methyl-3-oxo-hexanoyl-ACPNADP+ oxidoreductase (EC 1.1.1.100), encoded by PPUTGB1_RS10870 or PPUTGB1_RS11305 or PPUTGB1_RS11655 or PPUTGB1_RS09180 or PPUTGB1_RS10365 or PPUTGB1_RS07635 or PPUTGB1_RS11970 or PPUTGB1_RS10390 or PPUTGB1_RS03190. MetaNetX MNXR27634.
- 4-methyl-3-hydroxy-hexanoyl-ACP => 4-methyl-trans-hex-2-enoyl-ACP + H2O in the cytoplasm. 4-methyl-3-hydroxy-hexanoyl-ACP hydro-lyase (EC 4.2.1.59), no gene assigned. MetaNetX MNXR27635.
- 4-methyl-trans-hex-2-enoyl-ACP + H+ + NADPH => 4-methyl-hexanoyl-ACP + NADP+ in the cytoplasm. 4mthex2eACP[c][e]:nad[c]P+ oxidoreductase (A-specific) (EC 1.3.1.10), no gene assigned. MetaNetX MNXR27636.
- 4-methyl-hexanoyl-ACP + H+ + Malonyl-[acyl-carrier protein] => 6-methyl-3-oxo-octanoyl-ACP + acyl carrier protein + CO2 in the cytoplasm. 4-methyl-hexanoyl-ACPmalonyl-[acyl-carrier-protein] C-acyltransferase (decarboxylating) (EC 2.3.1.41), encoded by PPUTGB1_RS07645 and PPUTGB1_RS19890. MetaNetX MNXR47555.
- 6-methyl-3-oxo-octanoyl-ACP + H+ + NADPH <=> 6-methyl-3-hydroxy-octanoyl-ACP + NADP+ in the cytoplasm. 6-methyl-3-oxo-octanoyl-ACPNADP+ oxidoreductase (EC 1.1.1.100), encoded by PPUTGB1_RS10390 or PPUTGB1_RS03190 or PPUTGB1_RS11970 or PPUTGB1_RS10365 or PPUTGB1_RS07635 or PPUTGB1_RS11655 or PPUTGB1_RS09180 or PPUTGB1_RS11305 or PPUTGB1_RS10870. MetaNetX MNXR27638.
- 6-methyl-3-hydroxy-octanoyl-ACP => 6-methyl-trans-oct-2-enoyl-ACP + H2O in the cytoplasm. 6-methyl-3-hydroxy-octanoyl-ACP hydro-lyase (EC 4.2.1.59), no gene assigned. MetaNetX MNXR27639.
- 6-methyl-trans-oct-2-enoyl-ACP + H+ + NADH => 6-methyl-octanoyl-ACP + NAD+ in the cytoplasm. 6-methyl-trans-oct-2-enoyl-ACPNAD+ oxidoreductase (A-specific) (EC 1.3.1.9), no gene assigned. MetaNetX MNXR27708.
- 6-methyl-octanoyl-ACP + H+ + Malonyl-[acyl-carrier protein] => 8-methyl-3-oxo-decanoyl-ACP + acyl carrier protein + CO2 in the cytoplasm. 6-methyl-octanoyl-ACPmalonyl-[acyl-carrier-protein] C-acyltransferase (decarboxylating) (EC 2.3.1.41), encoded by PPUTGB1_RS07645 and PPUTGB1_RS19890. MetaNetX MNXR47556.
- 8-methyl-3-oxo-decanoyl-ACP + H+ + NADPH <=> 8-methyl-3-hydroxy-decanoyl-ACP + NADP+ in the cytoplasm. 8-methyl-3-oxo-decanoyl-ACPNADP+ oxidoreductase (EC 1.1.1.100), encoded by PPUTGB1_RS10390 or PPUTGB1_RS03190 or PPUTGB1_RS07635 or PPUTGB1_RS10365 or PPUTGB1_RS11970 or PPUTGB1_RS11305 or PPUTGB1_RS11655 or PPUTGB1_RS09180 or PPUTGB1_RS10870. MetaNetX MNXR27642.
- 8-methyl-3-hydroxy-decanoyl-ACP => 8-methyl-trans-dec-2-enoyl-ACP + H2O in the cytoplasm. 8-methyl-3-hydroxy-decanoyl-ACP hydro-lyase (EC 4.2.1.59), no gene assigned. MetaNetX MNXR27643.
- 8-methyl-trans-dec-2-enoyl-ACP + H+ + NADH => 8-methyl-decanoyl-ACP + NAD+ in the cytoplasm. 8-methyl-trans-dec-2-enoyl-ACPNAD+ oxidoreductase (A-specific) (EC 1.3.1.9), no gene assigned. MetaNetX MNXR27709.
- 8-methyl-decanoyl-ACP + H+ + Malonyl-[acyl-carrier protein] => 10-methyl-3-oxo-dodecanoyl-ACP + acyl carrier protein + CO2 in the cytoplasm. 8-methyl-decanoyl-ACPmalonyl-[acyl-carrier-protein] C-acyltransferase (decarboxylating) (EC 2.3.1.41), encoded by PPUTGB1_RS07645 and PPUTGB1_RS19890. MetaNetX MNXR47557.
- 10-methyl-3-oxo-dodecanoyl-ACP + H+ + NADPH <=> 10-methyl-3-hydroxy-dodecanoyl-ACP + NADP+ in the cytoplasm. 10-methyl-3-oxo-dodecanoyl-ACPNADP+ oxidoreductase (EC 1.1.1.100), encoded by PPUTGB1_RS11970 or PPUTGB1_RS07635 or PPUTGB1_RS10365 or PPUTGB1_RS03190 or PPUTGB1_RS10390 or PPUTGB1_RS10870 or PPUTGB1_RS11655 or PPUTGB1_RS09180 or PPUTGB1_RS11305. MetaNetX MNXR27646.
- 10-methyl-3-hydroxy-dodecanoyl-ACP => 10-methyl-trans-dodec-2-enoyl-ACP + H2O in the cytoplasm. 10-methyl-3-hydroxy-dodecanoyl-ACP hydro-lyase (EC 4.2.1.59), no gene assigned. MetaNetX MNXR27647.
- 10-methyl-trans-dodec-2-enoyl-ACP + H+ + NADPH => 10-methyl-dodecanoyl-ACP + NADP+ in the cytoplasm. 10mtddec2eACP[c][e]:nad[c]P+ oxidoreductase (A-specific) (EC 1.3.1.10), no gene assigned. MetaNetX MNXR27648.
- 10-methyl-dodecanoyl-ACP + H+ + Malonyl-[acyl-carrier protein] => 12-methyl-3-oxo-tetra-decanoyl-ACP + acyl carrier protein + CO2 in the cytoplasm. 10-methyl-dodecanoyl-ACPmalonyl-[acyl-carrier-protein] C-acyltransferase (decarboxylating) (EC 2.3.1.41), encoded by PPUTGB1_RS19890 and PPUTGB1_RS07645. MetaNetX MNXR47558.
- 12-methyl-3-oxo-tetra-decanoyl-ACP + H+ + NADPH <=> 12-methyl-3-hydroxy-tetra-decanoyl-ACP + NADP+ in the cytoplasm. 12-methyl-3-oxo-tetra-decanoyl-ACPNADP+ oxidoreductase (EC 1.1.1.100), encoded by PPUTGB1_RS03190 or PPUTGB1_RS10390 or PPUTGB1_RS07635 or PPUTGB1_RS10365 or PPUTGB1_RS11970 or PPUTGB1_RS11305 or PPUTGB1_RS11655 or PPUTGB1_RS09180 or PPUTGB1_RS10870. MetaNetX MNXR27650.
- 12-methyl-3-hydroxy-tetra-decanoyl-ACP => 12-methyl-trans-tetra-dec-2-enoyl-ACP + H2O in the cytoplasm. 12-methyl-3-hydroxy-tetra-decanoyl-ACP hydro-lyase (EC 4.2.1.59), no gene assigned. MetaNetX MNXR27651.
- 12-methyl-trans-tetra-dec-2-enoyl-ACP + H+ + NADH => 12-methyl-tetra-decanoyl-ACP + NAD+ in the cytoplasm. 12-methyl-trans-tetra-dec-2-enoyl-ACPNAD+ oxidoreductase (A-specific) (EC 1.3.1.9), no gene assigned. MetaNetX MNXR27711.
- 12-methyl-tetra-decanoyl-ACP + H+ + Malonyl-[acyl-carrier protein] => 14-methyl-3-oxo-hexa-decanoyl-ACP + acyl carrier protein + CO2 in the cytoplasm. 12-methyl-tetra-decanoyl-ACPmalonyl-[acyl-carrier-protein] C-acyltransferase (decarboxylating) (EC 2.3.1.41), encoded by PPUTGB1_RS07645 and PPUTGB1_RS19890. MetaNetX MNXR47559.
- 14-methyl-3-oxo-hexa-decanoyl-ACP + H+ + NADPH <=> 14-methyl-3-hydroxy-hexa-decanoyl-ACP + NADP+ in the cytoplasm. 14-methyl-3-oxo-hexa-decanoyl-ACPNADP+ oxidoreductase (EC 1.1.1.100), encoded by PPUTGB1_RS03190 or PPUTGB1_RS10390 or PPUTGB1_RS10365 or PPUTGB1_RS07635 or PPUTGB1_RS11970 or PPUTGB1_RS11305 or PPUTGB1_RS11655 or PPUTGB1_RS09180 or PPUTGB1_RS10870. MetaNetX MNXR27654.
- 14-methyl-3-hydroxy-hexa-decanoyl-ACP => 14-methyl-trans-hexa-dec-2-enoyl-ACP + H2O in the cytoplasm. 14-methyl-3-hydroxy-hexa-decanoyl-ACP hydro-lyase (EC 4.2.1.59), no gene assigned. MetaNetX MNXR27655.
- 14-methyl-trans-hexa-dec-2-enoyl-ACP + H+ + NADPH => 14-methyl-hexa-decanoyl-ACP + NADP+ in the cytoplasm. 14mtpalm2eACP[c][e]:nad[c]P+ oxidoreductase (A-specific) (EC 1.3.1.10), no gene assigned. MetaNetX MNXR27656.
- 4-methyl-pentanoyl-ACP + H+ + Malonyl-[acyl-carrier protein] => 6-methyl-3-oxo-heptanoyl-ACP + acyl carrier protein + CO2 in the cytoplasm. 4-methyl-pentanoyl-ACPmalonyl-[acyl-carrier-protein] C-acyltransferase (decarboxylating) (EC 2.3.1.41), encoded by PPUTGB1_RS07645 and PPUTGB1_RS19890. MetaNetX MNXR47569.
- 6-methyl-3-oxo-heptanoyl-ACP + H+ + NADPH <=> 6-methyl-3-hydroxy-heptanoyl-ACP + NADP+ in the cytoplasm. 6-methyl-3-oxo-heptanoyl-ACPNADP+ oxidoreductase (EC 1.1.1.100), encoded by PPUTGB1_RS03190 or PPUTGB1_RS10390 or PPUTGB1_RS07635 or PPUTGB1_RS10365 or PPUTGB1_RS11970 or PPUTGB1_RS11305 or PPUTGB1_RS11655 or PPUTGB1_RS09180 or PPUTGB1_RS10870. MetaNetX MNXR27688.
- 6-methyl-heptanoyl-ACP + H+ + Malonyl-[acyl-carrier protein] => 8-methyl-3-oxo-nonanoyl-ACP + acyl carrier protein + CO2 in the cytoplasm. 6-methyl-heptanoyl-ACPmalonyl-[acyl-carrier-protein] C-acyltransferase (decarboxylating) (EC 2.3.1.41), encoded by PPUTGB1_RS19890 and PPUTGB1_RS07645. MetaNetX MNXR47570.
- 8-methyl-3-oxo-nonanoyl-ACP + H+ + NADPH <=> 8-methyl-3-hydroxy-nonanoyl-ACP + NADP+ in the cytoplasm. 8-methyl-3-oxo-nonanoyl-ACPNADP+ oxidoreductase (EC 1.1.1.100), encoded by PPUTGB1_RS10870 or PPUTGB1_RS11305 or PPUTGB1_RS11655 or PPUTGB1_RS09180 or PPUTGB1_RS10365 or PPUTGB1_RS07635 or PPUTGB1_RS11970 or PPUTGB1_RS03190 or PPUTGB1_RS10390. MetaNetX MNXR27692.
- 8-methyl-nonanoyl-ACP + H+ + Malonyl-[acyl-carrier protein] => 10-methyl-3-oxo-undecanoyl-ACP + acyl carrier protein + CO2 in the cytoplasm. 8-methyl-nonanoyl-ACPmalonyl-[acyl-carrier-protein] C-acyltransferase (decarboxylating) (EC 2.3.1.41), encoded by PPUTGB1_RS19890 and PPUTGB1_RS07645. MetaNetX MNXR47571.
- 10-methyl-3-oxo-undecanoyl-ACP + H+ + NADPH <=> 10-methyl-3-hydroxy-undecanoyl-ACP + NADP+ in the cytoplasm. 10-methyl-3-oxo-undecanoyl-ACPNADP+ oxidoreductase (EC 1.1.1.100), encoded by PPUTGB1_RS10870 or PPUTGB1_RS09180 or PPUTGB1_RS11655 or PPUTGB1_RS11305 or PPUTGB1_RS11970 or PPUTGB1_RS07635 or PPUTGB1_RS10365 or PPUTGB1_RS03190 or PPUTGB1_RS10390. MetaNetX MNXR27696.
- 2-Methylprop-2-enoyl-CoA + H2O => (S)-3-Hydroxyisobutyryl-CoA in the cytoplasm. 3-hydroxyacyl-CoA dehydratase (3-hydroxyisobutyryl-CoA) (EC 4.2.1.17), encoded by PPUTGB1_RS09425 or PPUTGB1_RS22250 or PPUTGB1_RS11150 or PPUTGB1_RS08605 or PPUTGB1_RS11120. MetaNetX MNXR32870.
- 2-methylcrotonoyl-CoA(4-) + H2O <=> (2S,3S)-3-hydroxy-2-methylbutanoyl-CoA(4-) in the cytoplasm. 2-Methylprop-2-enoyl-CoA (2-Methylbut-2-enoyl-CoA) (EC 4.2.1.17), encoded by PPUTGB1_RS22250 or PPUTGB1_RS08605 or PPUTGB1_RS11150 or PPUTGB1_RS11120. MetaNetX MNXR1873.
- (2S,3S)-3-hydroxy-2-methylbutanoyl-CoA(4-) + NAD+ <=> 2-methylacetoacetyl-CoA(4-) + H+ + NADH in the cytoplasm. 3-hydroxyacyl-CoA dehydrogenase (2-Methylacetoacetyl-CoA) (EC 1.1.1.35), encoded by unknown gene and (PPUTGB1_RS01670 or PPUTGB1_RS08605). MetaNetX MNXR2909.
- ATP + CoA + tetradecanoate (n-C14:0) => AMP + Diphosphate + Tetradecanoyl-CoA (n-C14:0CoA) in the cytoplasm. Fatty-Acid- Coenzyme A Ligase (Tetradecanoate) (EC 6.2.1.3), encoded by PPUTGB1_RS20495 or PPUTGB1_RS19240 or PPUTGB1_RS20500 or PPUTGB1_RS12640 or PPUTGB1_RS16770.
- ATP + CoA + Hexadecanoate (n-C16:0) => AMP + Palmitoyl-CoA (n-C16:0CoA) + Diphosphate in the cytoplasm. C160 Fatty Acid Activation (EC 6.2.1.3), encoded by PPUTGB1_RS19240 or PPUTGB1_RS20495 or PPUTGB1_RS20500 or PPUTGB1_RS16770 or PPUTGB1_RS12640 or PPUTGB1_RS18495.
- ATP + CoA + Hexadecenoate (n-C16:1) <=> AMP + Hexadecenoyl-CoA (n-C16:1CoA) + Diphosphate in the cytoplasm. Fatty-Acid- Coenzyme A Ligase (Hexadecenoate), encoded by PPUTGB1_RS16770 or PPUTGB1_RS12640 or PPUTGB1_RS20500 or PPUTGB1_RS20495 or PPUTGB1_RS19240. MetaNetX MNXR99156.
- ATP + CoA + octadecanoate (n-C18:0) => AMP + Diphosphate + Stearoyl-CoA (n-C18:0CoA) in the cytoplasm. C180 Fatty Acid Activation (EC 6.2.1.3), encoded by PPUTGB1_RS19240 or PPUTGB1_RS20495 or PPUTGB1_RS20500 or PPUTGB1_RS12640 or PPUTGB1_RS16770.
- ATP + CoA + octadecenoate (n-C18:1) => AMP + Octadecenoyl-CoA (n-C18:1CoA) + Diphosphate in the cytoplasm. C181 Fatty Acid Activation (EC 6.2.1.3), encoded by PPUTGB1_RS12640 or PPUTGB1_RS16770 or PPUTGB1_RS20500 or PPUTGB1_RS19240 or PPUTGB1_RS20495.
- ATP + CoA + Fatty acid (Anteiso-C15:0) <=> fa4coa,Anteiso-C15:0 CoA Anteisopentadecanoyl-CoA + AMP + Diphosphate in the cytoplasm. fatty-acid--CoA ligase (ANTEISO15) (EC 6.2.1.3), encoded by PPUTGB1_RS20495 or PPUTGB1_RS19240 or PPUTGB1_RS12640 or PPUTGB1_RS16770 or PPUTGB1_RS20500. MetaNetX MNXR27602.
- ATP + CoA + Fatty acid (Anteiso-C17:0) <=> fa12coa,Anteiso-C17:0 CoA Anteisoheptadecanoyl-CoA + AMP + Diphosphate in the cytoplasm. fatty-acid--CoA ligase (ANTEISO17) (EC 6.2.1.3), encoded by PPUTGB1_RS16770 or PPUTGB1_RS12640 or PPUTGB1_RS20500 or PPUTGB1_RS19240 or PPUTGB1_RS20495. MetaNetX MNXR27605.
- ATP + CoA + Fatty acid (Iso-C14:0) <=> AMP + fa1coa,Iso-C14:0 CoA Isotetradecanoyl-CoA + Diphosphate in the cytoplasm. fatty-acid--CoA ligase (ISO14) (EC 6.2.1.3), encoded by PPUTGB1_RS20500 or PPUTGB1_RS16770 or PPUTGB1_RS12640 or PPUTGB1_RS19240 or PPUTGB1_RS20495. MetaNetX MNXR27601.
- ATP + CoA + Fatty acid (Iso-C15:0) <=> AMP + fa3coa,Iso-C15:0 CoA Isopentadecanoyl-CoA + Diphosphate in the cytoplasm. fatty-acid--CoA ligase (ISO15) (EC 6.2.1.3), encoded by PPUTGB1_RS12640 or PPUTGB1_RS16770 or PPUTGB1_RS20500 or PPUTGB1_RS20495 or PPUTGB1_RS19240. MetaNetX MNXR27603.
- ATP + CoA + Fatty acid (iso-C16:0) <=> AMP + fa6coa,Iso-C16:0 CoA Isohexadecanoyl-CoA + Diphosphate in the cytoplasm. fatty-acid--CoA ligase (ISO16) (EC 6.2.1.3), encoded by PPUTGB1_RS20500 or PPUTGB1_RS12640 or PPUTGB1_RS16770 or PPUTGB1_RS20495 or PPUTGB1_RS19240. MetaNetX MNXR27604.
- ATP + CoA + Fatty acid (Iso-C17:0) <=> AMP + fa11coa, Iso-C17:0 CoA Isoheptadecanoyl-CoA + Diphosphate in the cytoplasm. fatty-acid--CoA ligase (ISO17) (EC 6.2.1.3), encoded by PPUTGB1_RS19240 or PPUTGB1_RS20495 or PPUTGB1_RS16770 or PPUTGB1_RS12640 or PPUTGB1_RS20500. MetaNetX MNXR27606.
- ATP + CoA + Isovalerate, 3-Methylbutanoate => AMP + Isovaleryl-CoA + Diphosphate in the cytoplasm. fatty-acid-CoA ligase (isovalerate) (EC 6.2.1.3), no gene assigned.
- Acetoacetyl-CoA + H+ + NADH <=> (S)-3-hydroxybutanoyl-CoA(4-) + NAD+ in the cytoplasm. 3-hydroxyacyl-CoA dehydrogenase (acetoacetyl-CoA) (EC 1.1.1.35), encoded by (PPUTGB1_RS01670 or PPUTGB1_RS08605) and unknown gene. MetaNetX MNXR2899.
- (S)-3-hydroxybutanoyl-CoA(4-) <=> crotonoyl-CoA(4-) + H2O in the cytoplasm. 3-hydroxyacyl-CoA dehydratase (3-hydroxybutanoyl-CoA) (EC 4.2.1.17), encoded by PPUTGB1_RS22250 or PPUTGB1_RS11150 or PPUTGB1_RS08605 or PPUTGB1_RS11120. MetaNetX MNXR1863.
- 3-Oxohexanoyl-CoA + H+ + NADH <=> (S)-3-Hydroxyhexanoyl-CoA + NAD+ in the cytoplasm. 3-hydroxyacyl-CoA dehydrogenase (3-oxohexanoyl-CoA) (EC 1.1.1.35), encoded by unknown gene and (PPUTGB1_RS01670 or PPUTGB1_RS08605). MetaNetX MNXR2901.
- 3-Oxooctanoyl-CoA + H+ + NADH <=> (S)-3-Hydroxyoctanoyl-CoA + NAD+ in the cytoplasm. 3-hydroxyacyl-CoA dehydrogenase (3-oxooctanoyl-CoA) (EC 1.1.1.35), encoded by (PPUTGB1_RS01670 or PPUTGB1_RS08605) and unknown gene. MetaNetX MNXR2902.
- (S)-3-Hydroxyoctanoyl-CoA <=> H2O + trans-Oct-2-enoyl-CoA in the cytoplasm. 3-hydroxyacyl-CoA dehydratase (3-hydroxyoctanoyl-CoA) (EC 4.2.1.17), encoded by PPUTGB1_RS22250 or PPUTGB1_RS08605 or PPUTGB1_RS11150 or PPUTGB1_RS11120. MetaNetX MNXR1867.
- 3-Oxodecanoyl-CoA + H+ + NADH <=> (S)-3-Hydroxydecanoyl-CoA + NAD+ in the cytoplasm. 3-hydroxyacyl-CoA dehydrogenase (3-oxodecanoyl-CoA) (EC 1.1.1.35), encoded by (PPUTGB1_RS01670 or PPUTGB1_RS08605) and unknown gene. MetaNetX MNXR2903.
- (S)-3-Hydroxydecanoyl-CoA <=> trans-Dec-2-enoyl-CoA + H2O in the cytoplasm. 3-hydroxyacyl-CoA dehydratase (3-hydroxydecanoyl-CoA) (EC 4.2.1.17), encoded by PPUTGB1_RS22250 or PPUTGB1_RS11150 or PPUTGB1_RS08605 or PPUTGB1_RS11120. MetaNetX MNXR1868.
- 3-Oxododecanoyl-CoA + H+ + NADH <=> (S)-3-Hydroxydodecanoyl-CoA + NAD+ in the cytoplasm. 3-hydroxyacyl-CoA dehydrogenase (3-oxododecanoyl-CoA) (EC 1.1.1.35), encoded by (PPUTGB1_RS01670 or PPUTGB1_RS08605) and unknown gene. MetaNetX MNXR2904.
- (S)-3-Hydroxydodecanoyl-CoA <=> trans-Dodec-2-enoyl-CoA + H2O in the cytoplasm. 3-hydroxyacyl-CoA dehydratase (3-hydroxydodecanoyl-CoA) (EC 4.2.1.17), encoded by PPUTGB1_RS22250 or PPUTGB1_RS11150 or PPUTGB1_RS08605 or PPUTGB1_RS11120. MetaNetX MNXR1869.
- 3-Oxotetradecanoyl-CoA + H+ + NADH <=> (S)-3-Hydroxytetradecanoyl-CoA + NAD+ in the cytoplasm. 3-hydroxyacyl-CoA dehydrogenase (3-oxotetradecanoyl-CoA) (EC 1.1.1.35), encoded by unknown gene and (PPUTGB1_RS08605 or PPUTGB1_RS01670). MetaNetX MNXR2905.
- (S)-3-Hydroxytetradecanoyl-CoA <=> H2O + trans-Tetradec-2-enoyl-CoA in the cytoplasm. 3-hydroxyacyl-CoA dehydratase (3-hydroxytetradecanoyl-CoA) (EC 4.2.1.17), encoded by PPUTGB1_RS11150 or PPUTGB1_RS08605 or PPUTGB1_RS11120 or PPUTGB1_RS22250. MetaNetX MNXR1870.
- 3-oxopalmitoyl-CoA(4-) + H+ + NADH <=> (S)-3-Hydroxyhexadecanoyl-CoA + NAD+ in the cytoplasm. 3-hydroxyacyl-CoA dehydrogenase (3-oxohexadecanoyl-CoA) (EC 1.1.1.35), encoded by (PPUTGB1_RS01670 or PPUTGB1_RS08605) and unknown gene. MetaNetX MNXR2906.
- (S)-3-Hydroxyhexadecanoyl-CoA <=> H2O + trans-Hexadec-2-enoyl-CoA in the cytoplasm. 3-hydroxyacyl-CoA dehydratase (3-hydroxyhexadecanoyl-CoA) (EC 4.2.1.17), encoded by PPUTGB1_RS11150 or PPUTGB1_RS08605 or PPUTGB1_RS11120 or PPUTGB1_RS22250. MetaNetX MNXR1871.
- (3S)-3-Hydroxyadipyl-CoA + NAD+ => H+ + NADH + 3-Oxoadipyl-CoA in the cytoplasm. 3-hydroxyadipyl-CoA dehydrogenase (NADH) (EC 1.1.1.35), encoded by (PPUTGB1_RS08605 or PPUTGB1_RS01670) and unknown gene. MetaNetX MNXR60328.
- Acetyl-ACP + H+ + Malonyl-[acyl-carrier protein] => acyl carrier protein + Acetoacetyl-ACP + CO2 in the cytoplasm. beta-ketoacyl-ACP synthase (EC 2.3.1.41), encoded by (PPUTGB1_RS19890 and PPUTGB1_RS07645) or PPUTGB1_RS18930. MetaNetX MNXR83172.
- Acetoacetyl-ACP + H+ + NADPH <=> (3R)-3-Hydroxyacyl-[acyl-carrier protein] + NADP+ in the cytoplasm. 3-oxoacyl-[acyl-carrier-protein] reductase (n-C4:0) (EC 1.1.1.100), encoded by PPUTGB1_RS10390 or PPUTGB1_RS03190 or PPUTGB1_RS11970 or PPUTGB1_RS10365 or PPUTGB1_RS07635 or PPUTGB1_RS11655 or PPUTGB1_RS09180 or PPUTGB1_RS11305 or PPUTGB1_RS10870. MetaNetX MNXR74285.
- (3R)-3-Hydroxyacyl-[acyl-carrier protein] => But-2-enoyl-[acyl-carrier protein] + H2O in the cytoplasm. 3-hydroxyacyl-[acyl-carrier-protein] dehydratase (n-C4:0) (EC 4.2.1.59), no gene assigned. MetaNetX MNXR71008.
- But-2-enoyl-[acyl-carrier protein] + H+ + NADH => Butyryl-ACP (n-C4:0ACP) + NAD+ in the cytoplasm. enoyl-[acyl-carrier-protein] reductase (NADH) (n-C4:0) (EC 1.3.1.9), no gene assigned.
- Butyryl-ACP (n-C4:0ACP) + H+ + Malonyl-[acyl-carrier protein] => 3-Oxohexanoyl-[acyl-carrier protein] + acyl carrier protein + CO2 in the cytoplasm. 3-oxoacyl-[acyl-carrier-protein] synthase (n-C6:0) (EC 2.3.1.41), encoded by (PPUTGB1_RS19890 and PPUTGB1_RS07645) or PPUTGB1_RS18930. MetaNetX MNXR81385.
- 3-Oxohexanoyl-[acyl-carrier protein] + H+ + NADPH <=> (R)-3-Hydroxyhexanoyl-[acyl-carrier protein] + NADP+ in the cytoplasm. 3-oxoacyl-[acyl-carrier-protein] reductase (n-C6:0) (EC 1.1.1.100), encoded by PPUTGB1_RS11655 or PPUTGB1_RS09180 or PPUTGB1_RS11305 or PPUTGB1_RS10870 or PPUTGB1_RS03190 or PPUTGB1_RS10390 or PPUTGB1_RS11970 or PPUTGB1_RS10365 or PPUTGB1_RS07635. MetaNetX MNXR68190.
- (R)-3-Hydroxyhexanoyl-[acyl-carrier protein] => H2O + trans-Hex-2-enoyl-[acyl-carrier protein] in the cytoplasm. 3-hydroxyacyl-[acyl-carrier-protein] dehydratase (n-C6:0) (EC 4.2.1.59), no gene assigned. MetaNetX MNXR68177.
- H+ + NADH + trans-Hex-2-enoyl-[acyl-carrier protein] => Hexanoyl-ACP (n-C6:0ACP) + NAD+ in the cytoplasm. enoyl-[acyl-carrier-protein] reductase (NADH) (n-C6:0) (EC 1.3.1.9), no gene assigned. MetaNetX MNXR68780.
- H+ + Hexanoyl-ACP (n-C6:0ACP) + Malonyl-[acyl-carrier protein] => 3-Oxooctanoyl-[acyl-carrier protein] + acyl carrier protein + CO2 in the cytoplasm. 3-oxoacyl-[acyl-carrier-protein] synthase (n-C8:0) (EC 2.3.1.41), encoded by (PPUTGB1_RS07645 and PPUTGB1_RS19890) or PPUTGB1_RS18930. MetaNetX MNXR81386.
- 3-Oxooctanoyl-[acyl-carrier protein] + H+ + NADPH <=> (R)-3-Hydroxyoctanoyl-[acyl-carrier protein] + NADP+ in the cytoplasm. 3-oxoacyl-[acyl-carrier-protein] reductase (n-C8:0) (EC 1.1.1.100), encoded by PPUTGB1_RS11970 or PPUTGB1_RS07635 or PPUTGB1_RS10365 or PPUTGB1_RS10390 or PPUTGB1_RS03190 or PPUTGB1_RS10870 or PPUTGB1_RS11655 or PPUTGB1_RS09180 or PPUTGB1_RS11305. MetaNetX MNXR68191.
- (R)-3-Hydroxyoctanoyl-[acyl-carrier protein] => H2O + trans-Oct-2-enoyl-[acyl-carrier protein] in the cytoplasm. 3-hydroxyacyl-[acyl-carrier-protein] dehydratase (n-C8:0) (EC 4.2.1.59), no gene assigned. MetaNetX MNXR68178.
- H+ + NADH + trans-Oct-2-enoyl-[acyl-carrier protein] => NAD+ + Octanoyl-ACP (n-C8:0ACP) in the cytoplasm. enoyl-[acyl-carrier-protein] reductase (NADH) (n-C8:0) (EC 1.3.1.9), no gene assigned. MetaNetX MNXR68782.
- H+ + Malonyl-[acyl-carrier protein] + Octanoyl-ACP (n-C8:0ACP) => 3-Oxodecanoyl-[acyl-carrier protein] + acyl carrier protein + CO2 in the cytoplasm. 3-oxoacyl-[acyl-carrier-protein] synthase (n-C10:0) (EC 2.3.1.41), encoded by (PPUTGB1_RS07645 and PPUTGB1_RS19890) or PPUTGB1_RS18930. MetaNetX MNXR81380.
- 3-Oxodecanoyl-[acyl-carrier protein] + H+ + NADPH <=> (R)-3-Hydroxydecanoyl-[acyl-carrier protein] + NADP+ in the cytoplasm. 3-oxoacyl-[acyl-carrier-protein] reductase (n-C10:0) (EC 1.1.1.100), encoded by PPUTGB1_RS10870 or PPUTGB1_RS11655 or PPUTGB1_RS09180 or PPUTGB1_RS11305 or PPUTGB1_RS11970 or PPUTGB1_RS10365 or PPUTGB1_RS07635 or PPUTGB1_RS10390 or PPUTGB1_RS03190. MetaNetX MNXR68183.
- (R)-3-Hydroxydecanoyl-[acyl-carrier protein] => H2O + trans-Dec-2-enoyl-[acyl-carrier protein] in the cytoplasm. 3-hydroxyacyl-[acyl-carrier-protein] dehydratase (n-C10:0) (EC 4.2.1.59), no gene assigned. MetaNetX MNXR68167.
- H+ + NADH + trans-Dec-2-enoyl-[acyl-carrier protein] => Decanoyl-ACP (n-C10:0ACP) + NAD+ in the cytoplasm. enoyl-[acyl-carrier-protein] reductase (NADH) (n-C10:0) (EC 1.3.1.9), no gene assigned. MetaNetX MNXR68768.
- Decanoyl-ACP (n-C10:0ACP) + H+ + Malonyl-[acyl-carrier protein] => 3-Oxododecanoyl-[acyl-carrier protein] + acyl carrier protein + CO2 in the cytoplasm. 3-oxoacyl-[acyl-carrier-protein] synthase (n-C12:0) (EC 2.3.1.41), encoded by (PPUTGB1_RS19890 and PPUTGB1_RS07645) or PPUTGB1_RS18930. MetaNetX MNXR81381.
- 3-Oxododecanoyl-[acyl-carrier protein] + H+ + NADPH <=> (R)-3-Hydroxydodecanoyl-[acyl-carrier protein] + NADP+ in the cytoplasm. 3-oxoacyl-[acyl-carrier-protein] reductase (n-C12:0) (EC 1.1.1.100), encoded by PPUTGB1_RS10870 or PPUTGB1_RS11655 or PPUTGB1_RS09180 or PPUTGB1_RS11305 or PPUTGB1_RS11970 or PPUTGB1_RS10365 or PPUTGB1_RS07635 or PPUTGB1_RS03190 or PPUTGB1_RS10390. MetaNetX MNXR68184.
- (R)-3-Hydroxydodecanoyl-[acyl-carrier protein] => H2O + trans-Dodec-2-enoyl-[acyl-carrier protein] in the cytoplasm. 3-hydroxyacyl-[acyl-carrier-protein] dehydratase (n-C12:0) (EC 4.2.1.59), no gene assigned. MetaNetX MNXR68168.
- H+ + NADH + trans-Dodec-2-enoyl-[acyl-carrier protein] => Dodecanoyl-ACP (n-C12:0ACP) + NAD+ in the cytoplasm. enoyl-[acyl-carrier-protein] reductase (NADH) (n-C12:0) (EC 1.3.1.9), no gene assigned. MetaNetX MNXR68770.
- Dodecanoyl-ACP (n-C12:0ACP) + H+ + Malonyl-[acyl-carrier protein] => 3-Oxotetradecanoyl-[acyl-carrier protein] + acyl carrier protein + CO2 in the cytoplasm. 3-oxoacyl-[acyl-carrier-protein] synthase (n-C14:0) (EC 2.3.1.41), encoded by (PPUTGB1_RS19890 and PPUTGB1_RS07645) or PPUTGB1_RS18930. MetaNetX MNXR81382.
- 3-Oxotetradecanoyl-[acyl-carrier protein] + H+ + NADPH <=> (R)-3-Hydroxytetradecanoyl-[acyl-carrier protein] + NADP+ in the cytoplasm. 3-oxoacyl-[acyl-carrier-protein] reductase (n-C14:0) (EC 1.1.1.100), encoded by PPUTGB1_RS10365 or PPUTGB1_RS07635 or PPUTGB1_RS11970 or PPUTGB1_RS03190 or PPUTGB1_RS10390 or PPUTGB1_RS10870 or PPUTGB1_RS11305 or PPUTGB1_RS11655 or PPUTGB1_RS09180. MetaNetX MNXR68185.
- (R)-3-Hydroxytetradecanoyl-[acyl-carrier protein] => H2O + trans-Tetradec-2-enoyl-[acyl-carrier protein] in the cytoplasm. 3-hydroxyacyl-[acyl-carrier-protein] dehydratase (n-C14:0) (EC 4.2.1.59), no gene assigned. MetaNetX MNXR68170.
- H+ + NADH + trans-Tetradec-2-enoyl-[acyl-carrier protein] => Myristoyl-ACP (n-C14:0ACP) + NAD+ in the cytoplasm. enoyl-[acyl-carrier-protein] reductase (NADH) (n-C14:0) (EC 1.3.1.9), no gene assigned. MetaNetX MNXR68773.
- H+ + Malonyl-[acyl-carrier protein] + Myristoyl-ACP (n-C14:0ACP) => 3-Oxohexadecanoyl-[acyl-carrier protein] + acyl carrier protein + CO2 in the cytoplasm. 3-oxoacyl-[acyl-carrier-protein] synthase (n-C16:0) (EC 2.3.1.41), encoded by (PPUTGB1_RS19890 and PPUTGB1_RS07645) or PPUTGB1_RS18930. MetaNetX MNXR81383.
- 3-Oxohexadecanoyl-[acyl-carrier protein] + H+ + NADPH <=> R-3-hydroxypalmitoyl-[acyl-carrier protein] + NADP+ in the cytoplasm. 3-oxoacyl-[acyl-carrier-protein] reductase (n-C16:0) (EC 1.1.1.100), encoded by PPUTGB1_RS10365 or PPUTGB1_RS07635 or PPUTGB1_RS11970 or PPUTGB1_RS10390 or PPUTGB1_RS03190 or PPUTGB1_RS10870 or PPUTGB1_RS11305 or PPUTGB1_RS11655 or PPUTGB1_RS09180. MetaNetX MNXR68186.
- R-3-hydroxypalmitoyl-[acyl-carrier protein] => H2O + trans-Hexadec-2-enoyl-[acyl-carrier protein] in the cytoplasm. 3-hydroxyacyl-[acyl-carrier-protein] dehydratase (n-C16:0) (EC 4.2.1.59), no gene assigned. MetaNetX MNXR68172.
- H+ + NADH + trans-Hexadec-2-enoyl-[acyl-carrier protein] => NAD+ + Palmitoyl-ACP (n-C16:0ACP) in the cytoplasm. enoyl-[acyl-carrier-protein] reductase (NADH) (n-C16:0) (EC 1.3.1.9), no gene assigned. MetaNetX MNXR74372.
- H+ + Malonyl-[acyl-carrier protein] + Palmitoyl-ACP (n-C16:0ACP) => 3-Oxooctadecanoyl-[acyl-carrier protein] + acyl carrier protein + CO2 in the cytoplasm. 3-oxoacyl-[acyl-carrier-protein] synthase (n-C18:0) (EC 2.3.1.41), encoded by PPUTGB1_RS07645 and PPUTGB1_RS19890. MetaNetX MNXR79893.
- 3-Oxooctadecanoyl-[acyl-carrier protein] + H+ + NADPH <=> (R)-3-Hydroxyoctadecanoyl-[acyl-carrier protein] + NADP+ in the cytoplasm. 3-oxoacyl-[acyl-carrier-protein] reductase (n-C18:0) (EC 1.1.1.100), encoded by PPUTGB1_RS10390 or PPUTGB1_RS03190 or PPUTGB1_RS10365 or PPUTGB1_RS07635 or PPUTGB1_RS11970 or PPUTGB1_RS11305 or PPUTGB1_RS09180 or PPUTGB1_RS11655 or PPUTGB1_RS10870. MetaNetX MNXR27735.
- (R)-3-Hydroxyoctadecanoyl-[acyl-carrier protein] => H2O + trans-octadec-2-enoyl-[acyl-carrier protein] in the cytoplasm. 3-hydroxyacyl-[acyl-carrier-protein] dehydratase (n-C18:0) (EC 4.2.1.59), no gene assigned. MetaNetX MNXR27736.
- H+ + NADH + trans-octadec-2-enoyl-[acyl-carrier protein] => NAD+ + Octadecanoyl-ACP (n-C18:0ACP) in the cytoplasm. enoyl-[acyl-carrier-protein] reductase (NADH) (n-C18:0) (EC 1.3.1.9), no gene assigned. MetaNetX MNXR27738.